A KEGG organism pathway
Organism: Acinetobacter thermotolerans (Prokaryotes > Bacteria > other Gammaproteobacteria > Acinetobacter)
Derived from the reference map by orthology, which does not show that the pathway is active here.
Only part of this genome's gene assignments is listed here.

[Reactions]
- Nitrite => Ammonia. Ammonia + 3 NAD+ + 2 H2O <=> Nitrite + 3 NADH + 3 H+ (R00787, EC 1.7.1.15, 1.7.1.4). Catalysed by nitrite reductase (NADH) large subunit: nirB (ABEF79_07560); nitrite reductase [NAD(P)H] large subunit: nirD (ABEF79_07555).

Name of this pathway: Nitrogen cycle - Acinetobacter thermotolerans
KEGG pathway atv01310
Class: Pathway map
